203.100 (emmamglass/Bacterial_Pathogens_GENRE_Database): Lysine biosynthesis
Organism: Campylobacter rectus
9 reactions and 10 genes.
The model file names no subsystems; reactions are grouped by the subsystem or pathway that their identifiers have in BiGG, VMH, KEGG or MetaCyc, so a group may be only a fragment of its pathway.
Identifiers like crx:CRECT_1233 are KEGG genes, often of other species, which seem to stand in for this genome's matching genes.

reaction | equation | compartment | EC | gene rule | PMID
meso-2,6-diaminoheptanedioate:NADP+ oxidoreductase (deaminating) | meso-2,6-Diaminopimelate + H2O + NADP ⇌ L-2-Amino-6-oxopimelate + NADPH + NH3 + H+ | cytosol | 1.4.1.16 | crx:CRECT_1233 | -
N-Succinyl-LL-2,6-diaminoheptanedioate amidohydrolase | N-Succinyl-L-2,6-diaminopimelate + H2O ⇌ LL-2,6-Diaminopimelate + Succinate | cytosol | 3.5.1.18 | pws:A7983_01480 | -
Ll-Dap Aminotransferase | 2-Oxoglutarate + LL-2,6-Diaminopimelate → H2O + L-Glutamate + H+ + tetrahydrodipicolinate | cytosol | 2.6.1.83 | noe:CLI64_20630 | -
(S)-2,3,4,5-tetrahydropyridine-2,6-dicarboxylate:NAD(P)+ oxidoreductase | tetrahydrodipicolinate + NAD ⇌ Dihydrodipicolinate + NADH + H+ | cytosol | 1.3.1.26 | crx:CRECT_2144 | -
(S)-2,3,4,5-tetrahydropyridine-2,6-dicarboxylate:NAD(P)+ oxidoreductase | NADP + tetrahydrodipicolinate ⇌ NADPH + H+ + Dihydrodipicolinate | cytosol | 1.3.1.26 | crx:CRECT_2144 | -
N6-(L-1,3-Dicarboxypropyl)-L-Lysine:Nad+ Oxidoreductase (L-Lysine-Forming) | Saccharopine + H2O + NAD ⇌ NADH + 2-Oxoglutarate + L-Lysine + H+ | cytosol | 1.5.1.7 | crx:CRECT_0309 | -
Udp-N-Acetylmuramoyl-L-Alanyl-D-Glutamate:(L)-Meso-2,6-Diaminoheptanedioate Gamma-Ligase (Adp-Forming) | UDP-N-acetylmuramoyl-L-alanyl-D-glutamate + ATP + meso-2,6-Diaminopimelate → UDP-N-acetylmuramoyl-L-alanyl-D-gamma-glutamyl-meso-2-6-diaminopimelate + ADP + Phosphate + H+ | cytosol | 6.3.2.13 | crx:CRECT_0107 | -
UDP-N-acetylmuramoyl-L-alanyl-D-glutamyl-meso-2,6-diaminopimeloyl-D-alanyl-D-alanine synthetase | UDP-N-acetylmuramoyl-L-alanyl-D-gamma-glutamyl-meso-2-6-diaminopimelate + ATP + Ala-Ala ⇌ UDP-N-acetylmuramoyl-L-alanyl-D-glutamyl-6-carboxy-L-lysyl-D-alanyl- D-alanine + ADP + Phosphate + H+ | cytosol | 6.3.2.10, 6.3.2.15 | net:Neut_0908 or hmo:HM1_1592 or crx:CRECT_1182 | -
DAP-decarboxylase | H+ + meso-2,6-Diaminopimelate → CO2 + L-Lysine | cytosol | 4.1.1.20 | crx:CRECT_2085 | -